AGORA2 Bacillus atrophaeus 1013 2: CoA synthesis
Organism: Bacillus atrophaeus 1013 2
12 reactions and 13 genes.

- apoprotein + CoA → acyl carrier protein + H+ + adenosine 3,5-bismonophosphate(4-) in the cytosol. acyl-carrier protein synthase (EC 2.7.8.7), encoded by BATR132_RS13790.
- ATP + pantetheine ⇌ ADP + H+ + Pantetheine 4-phosphate in the cytosol. ATP:Pantothenate 4-Phosphotransferase (EC 2.7.1.33), encoded by 723889.3.289_7.peg or 723889.3.3728_9.peg.
- ATP + H+ + Pantetheine 4-phosphate → Dephospho-CoA + Diphosphate in the cytosol. Phosphopantetheine Adenylyltransferase (Ec 2.7.7.3), encoded by 723889.3.2602_15.peg.
- ATP + Dephospho-CoA → ADP + CoA + H+ in the cytosol. Dephospho Coenzyme A Kinase (EC 2.7.1.24), encoded by 723889.3.1863_12.peg.
- 2-Dehydropantoate ⇌ 3-methyl-2-oxobutanoate + formaldehyde in the cytosol. 2 dehydropantoate formaldehyde lyase 3 methyl 2 oxobutanoate forming, encoded by BATR132_RS18740.
- 3-methyl-2-oxobutanoate + H2O + 5,10-Methylenetetrahydrofolate → 2-Dehydropantoate + 5,6,7,8-Tetrahydrofolate in the cytosol. 3-methyl-2-oxobutanoate hydroxymethyltransferase (EC 2.1.2.11), encoded by 723889.3.493.peg.
- 2-Dehydropantoate + H+ + NADPH → NADP+ + (R)-Pantoate in the cytosol. 2-dehydropantoate 2-reductase (EC 1.1.1.169), encoded by 723889.3.2535.peg or 723889.3.2612.peg or 723889.3.69.peg.
- beta-alanine + ATP + (R)-Pantoate → AMP + H+ + (R)-Pantothenate + Diphosphate in the cytosol. pantothenate synthase (EC 6.3.2.1), encoded by 723889.3.494.peg.
- ATP + (R)-Pantothenate → D-4-Phosphopantothenate + ADP + H+ in the cytosol. Pantothenate Kinase (EC 2.7.1.33), encoded by 723889.3.289_7.peg or 723889.3.3728_9.peg.
- D-4-Phosphopantothenate + ATP + L-cysteine → N-((R)-4-Phosphopantothenoyl)-L-cysteine + AMP + H+ + Diphosphate in the cytosol. Phosphopantothenate-Cysteine Ligase (EC 6.3.2.-, 6.3.2.5), encoded by BATR132_RS12465.
- N-((R)-4-Phosphopantothenoyl)-L-cysteine + H+ → CO2 + Pantetheine 4-phosphate in the cytosol. Phosphopantothenoylcysteine Decarboxylase (EC 4.1.1.36), encoded by 723889.3.2673.peg.
- D-4-Phosphopantothenate + CTP + L-cysteine → N-((R)-4-Phosphopantothenoyl)-L-cysteine + CMP + H+ + Diphosphate in the cytosol. (R)-4-Phosphopantothenate:L-Cysteine Ligase Ec:6.3.2.5, encoded by 723889.3.2673.peg.